Novobiocin biosynthesis in Kosmotoga olearia (strain TBF 19.5.1)
Subsystem of Path2Models BMID000000140326, a genome-scale metabolic model of Kosmotoga olearia (strain TBF 19.5.1). It holds 1 reaction and 2 genes.
The model assigns no subsystems; reactions are grouped by the KEGG pathway of their KEGG reaction, so a group may be only a fragment of its pathway. Arrows are two-way because the pipeline did not curate directions.

- 2-oxoglutarate + L-tyrosine zwitterion ⇌ 3-(4-hydroxyphenyl)pyruvate + L-glutamate in the intracellular. L-tyrosine:2-oxoglutarate aminotransferase (EC 2.6.1.1, 2.6.1.5, 2.6.1.57, 2.6.1.9), encoded by Kole_1492 or Kole_1927.